SRR9219900.asm1 (Gibbons-Lab/2021_microbiome_course_data): Tryptophan metabolism
Organism: an organism or community that the file does not name
5 reactions and 8 genes.
The model file names no subsystems; reactions are grouped by the subsystem or pathway that their identifiers have in BiGG, VMH, KEGG or MetaCyc, so a group may be only a fragment of its pathway.

- H+ + L-Tryptophan -> CO2 + Tryptamine cytosol in the cytosol. L-Tryptophan decarboxy-lyase (EC 4.1.1.28), no gene assigned.
- H2O + O2 + Tryptamine cytosol -> Hydrogen peroxide + Indole 3 acetaldehyde + Ammonium in the cytosol. Tryptamine:oxygen oxidoreductase(deaminating)(flavin-containing) (EC 1.4.3.21, 1.4.3.22, 1.4.3.4, 1.4.3.5, 1.4.3.6, 1.5.3.17), encoded by k141_170_12.
- H2O + Indole 3 acetaldehyde + NAD+ -> 2 H+ + Indole 3 acetate + NADH in the cytosol. Aldehyde dehydrogenase (indole-3-acetaldehyde, NAD) (EC 1.2.1.3), encoded by k141_194_6 or k141_209_51.
- 2 Oxoadipate + CoA + NAD+ -> CO2 + Glutaryl-CoA mitochondria + NADH in the cytosol. ODH2E, encoded by k141_85_18.
- 2-Oxoglutarate + L-Tryptophan <-> L-Glutamate + Indolepyruvate in the cytosol. Tryptophan transaminase (EC 2.6.1.27), encoded by k141_175_47 or k141_177_20 or k141_44_21 or k141_44_93.